iJO1366b (jarlemag/Metabolic-network-analysis): Cofactor and Prosthetic Group Biosynthesis (part 1 of 2)
Organism: Escherichia coli str. K-12 substr. MG1655
219 reactions and 179 genes.

reaction | equation | compartment | EC | gene rule | PMID
ACPS1: acyl-carrier protein synthase | apoprotein + CoA → acyl carrier protein + H+ + Adenosine 3',5'-bisphosphate | cytoplasm | 2.7.8.7 | acpT [b3475] or acpS [b2563] | -
ADCS: 4-amino-4-deoxychorismate synthase | chorismate + L-Glutamine → 4-amino-4-deoxychorismate + L-Glutamate | cytoplasm | 2.6.1.85 | pabA [b3360] and pabB [b1812] | -
ADCL: 4-aminobenzoate synthase | 4-amino-4-deoxychorismate → 4-Aminobenzoate + H+ + Pyruvate | cytoplasm | 4.1.3.38 | pabC [b1096] | -
DHPS2: dihydropteroate synthase | 4-Aminobenzoate + 6-hydroxymethyl-dihydropterin pyrophosphate → Dihydropteroate + Diphosphate | cytoplasm | 2.5.1.15 | folP [b3177] | -
DHFS: dihydrofolate synthase | ATP + Dihydropteroate + L-Glutamate → ADP + 7,8-Dihydrofolate + H+ + Phosphate | cytoplasm | 6.3.2.12 | folC [b2315] | -
DHFR: dihydrofolate reductase | 7,8-Dihydrofolate + H+ + NADPH ⇌ NADP+ + 5,6,7,8-Tetrahydrofolate | cytoplasm | 1.5.1.3 | folM [b1606] or folA [b0048] | -
DXPS: 1-deoxy-D-xylulose 5-phosphate synthase | Glyceraldehyde 3-phosphate + H+ + Pyruvate → CO2 + 1-deoxy-D-xylulose 5-phosphate | cytoplasm | 2.2.1.7 | dxs [b0420] | -
DXPRIi: 1-deoxy-D-xylulose reductoisomerase | 1-deoxy-D-xylulose 5-phosphate + H+ + NADPH → 2-C-methyl-D-erythritol 4-phosphate + NADP+ | cytoplasm | 1.1.1.267 | dxr [b0173] | -
MEPCT: 2-C-methyl-D-erythritol 4-phosphate cytidylyltransferase | 2-C-methyl-D-erythritol 4-phosphate + CTP + H+ → 4-(cytidine 5'-diphospho)-2-C-methyl-D-erythritol + Diphosphate | cytoplasm | 2.7.7.60 | ispD [b2747] | -
CDPMEK: 4-(cytidine 5'-diphospho)-2-C-methyl-D-erythritol kinase | 4-(cytidine 5'-diphospho)-2-C-methyl-D-erythritol + ATP → 2-phospho-4-(cytidine 5'-diphospho)-2-C-methyl-D-erythritol + ADP + H+ | cytoplasm | 2.7.1.148 | ispE [b1208] | -
MECDPS: 2-C-methyl-D-erythritol 2,4-cyclodiphosphate synthase | 2-phospho-4-(cytidine 5'-diphospho)-2-C-methyl-D-erythritol → 2-C-methyl-D-erythritol 2,4-cyclodiphosphate + CMP | cytoplasm | 4.6.1.12 | ispF [b2746] | -
MECDPDH5: 2C-methyl-D-erythritol 2,4 cyclodiphosphate dehydratase | 2-C-methyl-D-erythritol 2,4-cyclodiphosphate + 2 Flavodoxin reduced + H+ → 2 flavodoxin semi oxidized + 1-hydroxy-2-methyl-2-(E)-butenyl 4-diphosphate + H2O | cytoplasm | - | (fldB [b2895] and ispG [b2515]) or (fldA [b0684] and ispG [b2515]) | -
DMPPS: 1-hydroxy-2-methyl-2-(E)-butenyl 4-diphosphate reductase (dmpp) | H+ + 1-hydroxy-2-methyl-2-(E)-butenyl 4-diphosphate + NADH → Dimethylallyl diphosphate + H2O + NAD+ | cytoplasm | 1.17.1.2 | ispH [b0029] | -
DMATT: dimethylallyltranstransferase | Dimethylallyl diphosphate + Isopentenyl diphosphate → Geranyl diphosphate + Diphosphate | cytoplasm | 2.5.1.1 | ispA [b0421] | -
GRTT: geranyltranstransferase | Geranyl diphosphate + Isopentenyl diphosphate → Farnesyl diphosphate + Diphosphate | cytoplasm | 2.5.1.10 | ispA [b0421] | -
HEMEOS: Heme O synthase | Farnesyl diphosphate + H2O + Protoheme → Heme O + Diphosphate | cytoplasm | 2.5.1.- | cyoE [b0428] | -
OCTDPS: Octaprenyl pyrophosphate synthase | Farnesyl diphosphate + 5 Isopentenyl diphosphate → all-trans-Octaprenyl diphosphate + 5 Diphosphate | cytoplasm | 2.5.1.90 | ispB [b3187] | -
DHNAOT4: 1,4-dihydroxy-2-naphthoate octaprenyltransferase | 1,4-Dihydroxy-2-naphthoate + H+ + all-trans-Octaprenyl diphosphate → 2-Demethylmenaquinol 8 + CO2 + Diphosphate | cytoplasm | 2.5.1.74 | menA [b3930] | -
AMMQLT8: S-adenosylmethione:2-demthylmenaquinole methyltransferase (menaquinone 8) | 2-Demethylmenaquinol 8 + S-Adenosyl-L-methionine → S-Adenosyl-L-homocysteine + H+ + Menaquinol 8 | cytoplasm | 2.1.1.163 | ubiE [b3833] | -
HBZOPT: Hydroxybenzoate octaprenyltransferase | 4-Hydroxybenzoate + all-trans-Octaprenyl diphosphate → 3-Octaprenyl-4-hydroxybenzoate + Diphosphate | cytoplasm | 2.5.1.39 | ubiA [b4040] | -
OPHBDC: Octaprenyl-hydroxybenzoate decarboxylase | 3-Octaprenyl-4-hydroxybenzoate + H+ → 2-Octaprenylphenol + CO2 | cytoplasm | 4.1.1.98 | ubiD [b3843] and ubiX [b2311] | -
OPHHX: 2-Octaprenylphenol hydroxylase | 2-Octaprenylphenol + 0.5 O2 → 2-Octaprenyl-6-hydroxyphenol | cytoplasm | - | ubiB [b3835] | -
OHPHM: 2-octaprenyl-6-hydroxyphenol methylase | 2-Octaprenyl-6-hydroxyphenol + S-Adenosyl-L-methionine → 2-Octaprenyl-6-methoxyphenol + S-Adenosyl-L-homocysteine + H+ | cytoplasm | 2.1.1.222 | ubiG [b2232] | -
OMPHHX: 2-octaprenyl-6-methoxyphenol hydroxylase | 2-Octaprenyl-6-methoxyphenol + 0.5 O2 → 2-Octaprenyl-6-methoxy-1,4-benzoquinol | cytoplasm | - | ubiH [b2907] | -
OMBZLM: 2-Octaprenyl-6-methoxy-benzoquinol methylase | 2-Octaprenyl-6-methoxy-1,4-benzoquinol + S-Adenosyl-L-methionine → 2-Octaprenyl-3-methyl-6-methoxy- 1,4-benzoquinol + S-Adenosyl-L-homocysteine + H+ | cytoplasm | 2.1.1.201 | ubiE [b3833] | -
OMMBLHX: 2-Octaprenyl-3-methyl-6-methoxy-1,4-benzoquinol hydroxylase | 2-Octaprenyl-3-methyl-6-methoxy- 1,4-benzoquinol + 0.5 O2 → 2-Octaprenyl-3-methyl-5-hydroxy-6-methoxy-1,4-benzoquinol | cytoplasm | - | ubiF [b0662] | -
DMQMT: 3-Dimethylubiquinonol 3-methyltransferase | 2-Octaprenyl-3-methyl-5-hydroxy-6-methoxy-1,4-benzoquinol + S-Adenosyl-L-methionine → S-Adenosyl-L-homocysteine + H+ + Ubiquinol-8 | cytoplasm | 2.1.1.64 | ubiG [b2232] | -
OMMBLHX3: 2-Octaprenyl-3-methyl-6-methoxy-1,4-benzoquinol hydroxylase (anaerobic) | 2-Octaprenyl-3-methyl-6-methoxy- 1,4-benzoquinol + 2 ATP + 3 H2O + NAD+ → 2-Octaprenyl-3-methyl-5-hydroxy-6-methoxy-1,4-benzoquinol + 2 ADP + 3 H+ + NADH + 2 Phosphate | cytoplasm | - | - | -
OMPHHX3: 2-octaprenyl-6-methoxyphenol hydroxylase (anaerobic) | 2-Octaprenyl-6-methoxyphenol + 2 ATP + 3 H2O + NAD+ → 2-Octaprenyl-6-methoxy-1,4-benzoquinol + 2 ADP + 3 H+ + NADH + 2 Phosphate | cytoplasm | - | - | -
OPHHX3: 2-Octaprenylphenol hydroxylase (anaerobic) | 2-Octaprenylphenol + 2 ATP + 3 H2O + NAD+ → 2-Octaprenyl-6-hydroxyphenol + 2 ADP + 3 H+ + NADH + 2 Phosphate | cytoplasm | - | - | -
UDCPDPS: Undecaprenyl diphosphate synthase | Farnesyl diphosphate + 8 Isopentenyl diphosphate → 8 Diphosphate + Undecaprenyl diphosphate | cytoplasm | 2.5.1, 2.5.1.31, 2.5.1. | ispU [b0174] | -
IPDDI: isopentenyl-diphosphate D-isomerase | Isopentenyl diphosphate ⇌ Dimethylallyl diphosphate | cytoplasm | 5.3.3.2 | idi [b2889] | -
IPDPS: 1-hydroxy-2-methyl-2-(E)-butenyl 4-diphosphate reductase (ipdp) | H+ + 1-hydroxy-2-methyl-2-(E)-butenyl 4-diphosphate + NADH → H2O + Isopentenyl diphosphate + NAD+ | cytoplasm | 1.17.1.2 | ispH [b0029] | -
PDX5PS: Pyridoxine 5'-phosphate synthase | 1-deoxy-D-xylulose 5-phosphate + NAD+ + O-Phospho-4-hydroxy-L-threonine → CO2 + H+ + 2 H2O + NADH + Pyridoxine 5'-phosphate + Phosphate | cytoplasm | - | pdxA [b0052] and pdxJ [b2564] | -
PDX5PO2: pyridoxine 5'-phosphate oxidase (anaerboic | NAD+ + Pyridoxine 5'-phosphate → H+ + NADH + Pyridoxal 5'-phosphate | cytoplasm | - | - | -
ALATA_D2: D-alanine transaminase | D-Alanine + Pyridoxal 5'-phosphate → Pyridoxamine 5'-phosphate + Pyruvate | cytoplasm | - | glyA [b2551] or ltaE [b0870] | -
HYPOE: hypothetical enyme | H2O + Pyridoxamine 5'-phosphate → Phosphate + Pyridoxamine | cytoplasm | 3.1.3.74 | - | -
PYDAMK: pyridoxamine kinase | ATP + Pyridoxamine → ADP + H+ + Pyridoxamine 5'-phosphate | cytoplasm | 2.7.1.35 | pdxK [b2418] | -
PYAM5PO: pyridoxamine 5'-phosphate oxidase | H2O + O2 + Pyridoxamine 5'-phosphate → Hydrogen peroxide + Ammonium + Pyridoxal 5'-phosphate | cytoplasm | 1.4.3.5 | pdxH [b1638] | -
ALATA_L2: alanine transaminase | L-Alanine + Pyridoxal 5'-phosphate → Pyridoxamine 5'-phosphate + Pyruvate | cytoplasm | - | ltaE [b0870] or glyA [b2551] | -
PYDXPP: Pyridoxal 5-phosphate phosphatase | H2O + Pyridoxal 5'-phosphate → Phosphate + Pyridoxal | cytoplasm | 3.1.3.74 | cof [b0446] or yigL [b3826] or ybhA [b0766] | -
PYDXK: pyridoxal kinase | ATP + Pyridoxal → ADP + H+ + Pyridoxal 5'-phosphate | cytoplasm | 2.7.1.35 | pdxY [b1636] or pdxK [b2418] | -
PDX5POi: pyridoxine 5'-phosphate oxidase | O2 + Pyridoxine 5'-phosphate → Hydrogen peroxide + Pyridoxal 5'-phosphate | cytoplasm | 1.4.3.5 | pdxH [b1638] | -
PDXPP: Pyridoxine 5-phosphate phosphatase | H2O + Pyridoxine 5'-phosphate → Phosphate + Pyridoxine | cytoplasm | 3.1.3.74 | ybhA [b0766] | -
PYDXNK: pyridoxine kinase | ATP + Pyridoxine → ADP + H+ + Pyridoxine 5'-phosphate | cytoplasm | 2.7.1.35 | pdxK [b2418] | -
THZPSN3: thiazole phosphate synthesis | ATP + dehydroglycine + 1-deoxy-D-xylulose 5-phosphate + H+ + IscS with bound sulfur + NADPH → 4-Methyl-5-(2-phosphoethyl)-thiazole + AMP + CO2 + 2 H2O + IscS sulfur acceptor protein + NADP+ + Diphosphate | cytoplasm | - | iscS [b2530] and thiF [b3992] and thiH [b3990] and thiI [b0423] and thiS [b4407] | -
TMPPP: thiamine-phosphate diphosphorylase | 2-Methyl-4-amino-5-hydroxymethylpyrimidine diphosphate + 4-Methyl-5-(2-phosphoethyl)-thiazole + H+ → Diphosphate + Thiamin monophosphate | cytoplasm | 2.5.1.3 | thiE [b3993] | -
TMPK: thiamine-phosphate kinase | ATP + Thiamin monophosphate → ADP + Thiamine diphosphate | cytoplasm | 2.7.4.16 | thiL [b0417] | -
TDP: thiamin pyrophosphatase | H2O + Thiamine diphosphate → H+ + Phosphate + Thiamin monophosphate | cytoplasm | 3.6.1.15 | nudJ [b1134] | -
ThDPAT: ThDP adenylyl transferase | ADP + H+ + Thiamine diphosphate → adenosine thiamine triphosphate + Phosphate | cytoplasm | 2.7.7 | - | -
ICYSDS: ISC Cysteine desulfuration | L-Cysteine + IscS sulfur acceptor protein → L-Alanine + IscS with bound sulfur | cytoplasm | - | iscS [b2530] | -
AOXSr2: 8-amino-7-oxononanoate synthase | L-Alanine + Pimeloyl-[acyl-carrier protein] → 8-Amino-7-oxononanoate + acyl carrier protein + CO2 | cytoplasm | 2.3.1.47 | bioF [b0776] | -
AMAOTr: adenosylmethionine-8-amino-7-oxononanoate transaminase | 8-Amino-7-oxononanoate + S-Adenosyl-L-methionine ⇌ S-Adenosyl-4-methylthio-2-oxobutanoate + 7,8-Diaminononanoate | cytoplasm | 2.6.1.62 | bioA [b0774] | -
DBTS: dethiobiotin synthase | ATP + CO2 + 7,8-Diaminononanoate → ADP + Dethiobiotin + 3 H+ + Phosphate | cytoplasm | 6.3.3.3 | bioD [b0778] | -
BTS5: Biotin synthase | [2Fe-2S] iron-sulfur cluster + S-Adenosyl-L-methionine + Dethiobiotin → [2Fe-1S] desulfurated iron-sulfur cluster + Biotin + 5'-Deoxyadenosine + H+ + L-Methionine | cytoplasm | 2.8.1.6 | bioB [b0775] | -
I2FE2SR: ISC [2Fe-2S] regeneration | [2Fe-1S] desulfurated iron-sulfur cluster + IscS with bound sulfur + IscU scaffold protein → 4 H+ + IscS sulfur acceptor protein + IscU with bound [2Fe-2S] cluster | cytoplasm | - | iscS [b2530] and iscU [b2529] | -
I2FE2SS2: ISC [2Fe-2S] Synthesis II | FADH2 + 2 Fe2+ + 2 IscS with bound sulfur + IscU with bound [2Fe-2S] cluster → FAD + 6 H+ + 2 IscS sulfur acceptor protein + IscU with two bound [2Fe-2S] clusters | cytoplasm | - | cyaY [b3807] and iscS [b2530] and iscU [b2529] | -
I4FE4SR: ISC [4Fe-4S] Reduction | FADH2 + 2 H+ + IscU with two bound [2Fe-2S] clusters → FAD + IscU with bound [4Fe-4S] cluster | cytoplasm | - | iscU [b2529] | -
I4FE4ST: ISC [4Fe-4S] Transfer | 4 H+ + IscU with bound [4Fe-4S] cluster → [4Fe-4S] iron-sulfur cluster + IscU scaffold protein | cytoplasm | - | iscA [b2528] and iscU [b2529] | -
FESD1s: iron-sulfur cluster damage (peroxide, spontaneous) | 2 [4Fe-4S] iron-sulfur cluster + 2 H+ + Hydrogen peroxide → 2 [3Fe-4S] damaged iron-sulfur cluster + 2 Fe3+ + 2 H2O | cytoplasm | - | none (spontaneous) | -
FESR: iron-sulfur cluster repair | [3Fe-4S] damaged iron-sulfur cluster + Fe2+ → [4Fe-4S] iron-sulfur cluster | cytoplasm | - | ytfE [b4209] | -
FESD2s: iron-sulfur cluster damage (nitrous oxide, spontaneous) | 2 [4Fe-4S] iron-sulfur cluster + 2 H+ + 2 Nitric oxide → 2 [3Fe-4S] damaged iron-sulfur cluster + 2 Fe3+ + H2O + Nitrous oxide | cytoplasm | - | none (spontaneous) | -
FE3Ri: Fe(III) reduction | FADH2 + 2 Fe3+ → FAD + 2 Fe2+ + 2 H+ | cytoplasm | - | fre [b3844] | -
FCLT: Ferrochelatase | Fe2+ + Protoporphyrin → 2 H+ + Protoheme | cytoplasm | 4.99.1.1 | hemH [b0475] | -
I2FE2SS: ISC [2Fe-2S] Synthesis | FADH2 + 2 Fe2+ + 2 IscS with bound sulfur + IscU scaffold protein → FAD + 6 H+ + 2 IscS sulfur acceptor protein + IscU with bound [2Fe-2S] cluster | cytoplasm | - | cyaY [b3807] and iscS [b2530] and iscU [b2529] | -
I2FE2ST: ISC [2Fe-2S] Transfer | 4 H+ + IscU with bound [2Fe-2S] cluster → [2Fe-2S] iron-sulfur cluster + IscU scaffold protein | cytoplasm | - | iscA [b2528] and iscU [b2529] | -
S2FE2SS: SUF [2Fe-2S] Synthesis | ATP + FADH2 + 2 Fe2+ + H2O + SufBCD scaffold complex + 2 SufSE with bound sulfur → ADP + FAD + 7 H+ + Phosphate + SufBCD with bound [2Fe-2S] cluster + 2 SufSE sulfur acceptor complex | cytoplasm | - | cyaY [b3807] and sufB [b1683] and sufC [b1682] and sufD [b1681] and sufE [b1679] and sufS [b1680] | -
S2FE2SS2: SUF [2Fe-2S] Synthesis II | ATP + FADH2 + 2 Fe2+ + H2O + SufBCD with bound [2Fe-2S] cluster + 2 SufSE with bound sulfur → ADP + FAD + 7 H+ + Phosphate + SufBCD with two bound [2Fe-2S] clusters + 2 SufSE sulfur acceptor complex | cytoplasm | - | cyaY [b3807] and sufB [b1683] and sufC [b1682] and sufD [b1681] and sufE [b1679] and sufS [b1680] | -
S4FE4SR: SUF [4Fe-4S] Reduction | FADH2 + 2 H+ + SufBCD with two bound [2Fe-2S] clusters → FAD + SufBCD with bound [4Fe-4S] cluster | cytoplasm | - | sufB [b1683] and sufC [b1682] and sufD [b1681] | -
S4FE4ST: SUF [4Fe-4S] Transfer | 4 H+ + SufBCD with bound [4Fe-4S] cluster → [4Fe-4S] iron-sulfur cluster + SufBCD scaffold complex | cytoplasm | - | sufA [b1684] and sufB [b1683] and sufC [b1682] and sufD [b1681] | -
LIPOS: Lipoate synthase | [4Fe-4S] iron-sulfur cluster + 2 S-Adenosyl-L-methionine + H+ + NAD+ + octanoate (protein bound) → [2Fe-2S] iron-sulfur cluster + 2 5'-Deoxyadenosine + 2 Fe2+ + lipoate (protein bound) + 2 L-Methionine + NADH | cytoplasm | - | lipA [b0628] | -
5DOAN: 5'-deoxyadenosine nuclosidase | 5'-Deoxyadenosine + H2O → 5'-deoxyribose + Adenine | cytoplasm | - | mtn [b0159] | -
SHCHF: sirohydrochlorin ferrochelatase | Fe2+ + sirohydrochlorin → 3 H+ + Siroheme | cytoplasm | 4.99.1.4 | cysG [b3368] | -
S2FE2SR: SUF [2Fe-2S] regeneration | [2Fe-1S] desulfurated iron-sulfur cluster + ATP + H2O + SufBCD scaffold complex + SufSE with bound sulfur → ADP + 5 H+ + Phosphate + SufBCD with bound [2Fe-2S] cluster + SufSE sulfur acceptor complex | cytoplasm | - | sufB [b1683] and sufC [b1682] and sufD [b1681] and sufE [b1679] and sufS [b1680] | -
S2FE2ST: SUF [2Fe-2S] Transfer | 4 H+ + SufBCD with bound [2Fe-2S] cluster → [2Fe-2S] iron-sulfur cluster + SufBCD scaffold complex | cytoplasm | - | sufA [b1684] and sufB [b1683] and sufC [b1682] and sufD [b1681] | -
SCYSDS: SUF Cysteine desulfuration | L-Cysteine + SufSE sulfur acceptor complex → L-Alanine + SufSE with bound sulfur | cytoplasm | - | sufE [b1679] and sufS [b1680] | -
MOADSUx: MoaD sulfuration (nadh, assumed) | IscS with bound sulfur + MoaD Protein with bound AMP + NADH → AMP + IscS sulfur acceptor protein + MoaD Protein with thiocarboxylate + NAD+ | cytoplasm | - | iscS [b2530] and moaD [b0784] | -
MPTS: molybdopterin synthase | cyclic pyranopterin monophosphate + Cu2+ + 2 MoaD Protein with thiocarboxylate → 5 H+ + 2 MoaD Protein with carboxylate + molybdopterin | cytoplasm | - | moaD [b0784] and moaE [b0785] | -
MPTSS: molybdopterin synthase sulfurylase | ATP + H+ + MoaD Protein with carboxylate → MoaD Protein with bound AMP + Diphosphate | cytoplasm | - | moeB [b0826] | -
MPTAT: molybdopterin adenylyltransferase | ATP + H+ + molybdopterin → adenylated molybdopterin + Diphosphate | cytoplasm | 2.7.7.75 | mog [b0009] | -
BMOCOS: bis-molybdenum cofactor synthase | molybdenum cofactor + adenylated molybdopterin → AMP + bis-molybdenum cofactor + Cu2+ | cytoplasm | - | moeA [b0827] | -
BMOGDS1: bis-molybdopterin guanine dinucleotide synthase (single GDP) | bis-molybdenum cofactor + GTP + H+ → bis-molybdopterin mono-guanine dinucleotide + Diphosphate | cytoplasm | - | mobA [b3857] or (mobA [b3857] and mobB [b3856]) | -
BMOGDS2: bis-molybdopterin guanine dinucleotide synthase | bis-molybdopterin mono-guanine dinucleotide + GTP + H+ → bis-molybdopterin guanine dinucleotide + Diphosphate | cytoplasm | - | mobA [b3857] or (mobA [b3857] and mobB [b3856]) | -
BWCOS: tungsten bispterin cofactor synthase | adenylated molybdopterin + tungsten binding cofactor → AMP + tungsten bispterin cofactor + Cu2+ | cytoplasm | - | moeA [b0827] | -
BWCOGDS1: tungsten bispterin guanine dinucleotide synthase (single GDP) | tungsten bispterin cofactor + GTP + H+ → tungsten bispterin cofactor mono-guanine dinucleotide + Diphosphate | cytoplasm | - | mobA [b3857] or (mobA [b3857] and mobB [b3856]) | -
BWCOGDS2: tungsten bispterin guanine dinucleotide synthase | tungsten bispterin cofactor mono-guanine dinucleotide + GTP + H+ → tungsten bispterin cofactor guanine dinucleotide + Diphosphate | cytoplasm | - | mobA [b3857] or (mobA [b3857] and mobB [b3856]) | -
MOCOS: molybdenum cofactor synthase | 2 H+ + Molybdate + adenylated molybdopterin → AMP + Cu2+ + H2O + molybdenum cofactor | cytoplasm | - | moeA [b0827] | -
MOCDS: molybdopterin cytidine dinucleotide synthase | CTP + H+ + molybdenum cofactor → molybdopterin cytosine dinucleotide + Diphosphate | cytoplasm | - | mocA [b2877] | -
MOGDS: molybdopterin guanine dinucleotide synthase | GTP + H+ + molybdenum cofactor → molybdopterin guanine dinucleotide + Diphosphate | cytoplasm | - | mobA [b3857] or (mobA [b3857] and mobB [b3856]) | -
WCOS: tungsten pterin cofactor synthase | 2 H+ + adenylated molybdopterin + tungstate → AMP + Cu2+ + H2O + tungsten binding cofactor | cytoplasm | - | moeA [b0827] | -
GLUCYS: gamma-glutamylcysteine synthetase | ATP + L-Cysteine + L-Glutamate → ADP + gamma-L-Glutamyl-L-cysteine + H+ + Phosphate | cytoplasm | 6.3.2.2 | gshA [b2688] | -
GTHS: glutathione synthetase | ATP + gamma-L-Glutamyl-L-cysteine + Glycine → ADP + Reduced glutathione + H+ + Phosphate | cytoplasm | 6.3.2.3 | gshB [b2947] | -
FALGTHLs: formaldehyde glutathione ligase (spontaneous) | Formaldehyde + Reduced glutathione ⇌ hydroxymethylglutathione | cytoplasm | 4.4.1.22 | none (spontaneous) | -
FALDH2: formaldehyde dehydrogenase | hydroxymethylglutathione + NAD+ ⇌ S-Formylglutathione + H+ + NADH | cytoplasm | 1.1.1, 1.1.1.284 | frmA [b0356] | -
SFGTHi: S-Formylglutathione hydralase | S-Formylglutathione + H2O → Formate + Reduced glutathione + H+ | cytoplasm | 3.1.2.12 | yeiG [b2154] or frmB [b0355] | -
GTHOr: glutathione oxidoreductase | Oxidized glutathione + H+ + NADPH ⇌ 2 Reduced glutathione + NADP+ | cytoplasm | 1.8.1.7 | gor [b3500] | -
GLUTRS: Glutamyl-tRNA synthetase | ATP + L-Glutamate + tRNA (Glu) → AMP + L-Glutamyl-tRNA(Glu) + Diphosphate | cytoplasm | 6.1.1.17 | gltX [b2400] | -
GLUTRR: glutamyl-tRNA reductase | L-Glutamyl-tRNA(Glu) + H+ + NADPH → L-Glutamate 1-semialdehyde + NADP+ + tRNA (Glu) | cytoplasm | 1.2.1.70 | hemA [b1210] | -
G1SAT: glutamate-1-semialdehyde aminotransferase | L-Glutamate 1-semialdehyde ⇌ 5-Amino-4-oxopentanoate | cytoplasm | 5.4.3.8 | hemL [b0154] | -
PPBNGS: porphobilinogen synthase | 2 5-Amino-4-oxopentanoate → H+ + 2 H2O + Porphobilinogen | cytoplasm | 4.2.1.24 | hemB [b0369] | -
HMBS: hydroxymethylbilane synthase | H2O + 4 Porphobilinogen → Hydroxymethylbilane + 4 Ammonium | cytoplasm | 4.3.1.8 | hemC [b3805] | -
UPP3S: uroporphyrinogen-III synthase | Hydroxymethylbilane → H2O + Uroporphyrinogen III | cytoplasm | 4.2.1.75 | hemD [b3804] | -
UPP3MT: uroporphyrinogen methyltransferase | 2 S-Adenosyl-L-methionine + Uroporphyrinogen III → 2 S-Adenosyl-L-homocysteine + dihydrosirohydrochlorin + H+ | cytoplasm | 2.1.1.107 | hemX [b3803] or cysG [b3368] | -